Streptomycin biosynthesis in Chitinophaga pinensis DSM 2588
Subsystem of KBase model GCF_000024005.1, a genome-scale metabolic model of Chitinophaga pinensis DSM 2588. It holds 7 reactions and 18 genes.
The model file names no subsystems; reactions are grouped by the subsystem or pathway that their identifiers have in BiGG, VMH, KEGG or MetaCyc, so a group may be only a fragment of its pathway.

reaction | equation | compartment | EC | gene rule | PMID
dTTP:alpha-D-glucose-1-phosphate thymidylyltransferase | Glucose-1-phosphate + TTP <=> PPi + dTDPglucose | cytosol | 2.7.7.24 | CPIN_RS30710 and CPIN_RS36105 and CPIN_RS00885 | -
dTDPglucose 4,6-hydro-lyase | dTDPglucose => H2O + dTDP-4-oxo-6-deoxy-D-glucose | cytosol | 4.2.1.46 | CPIN_RS05335 and CPIN_RS07590 | -
dTDP-4-dehydro-6-deoxy-D-glucose 3,5-epimerase | dTDP-4-oxo-6-deoxy-D-glucose <=> dTDP-4-oxo-L-rhamnose | cytosol | 5.1.3.13 | CPIN_RS07585 | -
dTDP-6-deoxy-L-mannose:NADP+ 4-oxidoreductase | NADP + dTDP-rhamnose <=> NADPH + H+ + dTDP-4-oxo-L-rhamnose | cytosol | 1.1.1.133 | CPIN_RS11630 and CPIN_RS07580 | -
1D-myo-Inositol 3-phosphate phosphohydrolase | H2O + Inositol 3-phosphate => Phosphate + L-Inositol | cytosol | 3.1.3.25 | CPIN_RS05080 and CPIN_RS31705 and CPIN_RS18715 | -
myo-Inositol:NAD+ 2-oxidoreductase | NAD + L-Inositol <=> NADH + H+ + 2-Inosose | cytosol | 1.1.1.18 | CPIN_RS32310 and CPIN_RS05725 and CPIN_RS23605 and CPIN_RS11160 and CPIN_RS06700 and CPIN_RS05230 | -
ATP:D-glucose 6-phosphotransferase | ATP + D-Glucose <=> ADP + H+ + D-glucose-6-phosphate | cytosol | 2.7.1.1, 2.7.1.2 | CPIN_RS32450 | -